One subsystem of The Consensus Genome-Scale Metabolic Model of Yeast (hongzhonglu/digital_cell_course), a genome-scale metabolic model of Saccharomyces cerevisiae S288C: 294 reactions and 24 genes (part 3 of 3).

reaction | equation | compartment | EC | gene rule | PMID
diacylglycerol acyltransferase (1-18:0, 2-16:1, 3-18:1), ER membrane | oleoyl-CoA + diglyceride (1-18:0, 2-16:1) -> CoA + triglyceride (1-18:0, 2-16:1, 3-18:1) | endoplasmic reticulum membrane | 2.3.1.20, 2.3.1.22, 2.3.1.26 | ARE1 [YCR048W] or ARE2 [YNR019W] or DGA1 [YOR245C] | 22345606
diacylglycerol acyltransferase (1-18:0, 2-18:1, 3-18:1), ER membrane | oleoyl-CoA + diglyceride (1-18:0, 2-18:1) -> CoA + triglyceride (1-18:0, 2-18:1, 3-18:1) | endoplasmic reticulum membrane | 2.3.1.20, 2.3.1.22, 2.3.1.26 | ARE1 [YCR048W] or ARE2 [YNR019W] or DGA1 [YOR245C] | 22345606
diacylglycerol acyltransferase (1-18:1, 2-16:1, 3-18:1), ER membrane | oleoyl-CoA + diglyceride (1-18:1, 2-16:1) -> CoA + triglyceride (1-18:1, 2-16:1, 3-18:1) | endoplasmic reticulum membrane | 2.3.1.20, 2.3.1.22, 2.3.1.26 | ARE1 [YCR048W] or ARE2 [YNR019W] or DGA1 [YOR245C] | 22345606
diacylglycerol acyltransferase (1-18:1, 2-18:1, 3-18:1), ER membrane | oleoyl-CoA + diglyceride (1-18:1, 2-18:1) -> CoA + triglyceride (1-18:1, 2-18:1, 3-18:1) | endoplasmic reticulum membrane | 2.3.1.20, 2.3.1.22, 2.3.1.26 | ARE1 [YCR048W] or ARE2 [YNR019W] or DGA1 [YOR245C] | 22345606
lysoPA phosphatase (16:0), cytoplasm | H2O + 1-acyl-sn-glycerol 3-phosphate (16:0) -> 2 H+ + phosphate + 1-monoglyceride (16:0) | cytoplasm | - | PHM8 [YER037W] | 22345606
lysoPA phosphatase (16:1), cytoplasm | H2O + 1-acyl-sn-glycerol 3-phosphate (16:1) -> 2 H+ + phosphate + 1-monoglyceride (16:1) | cytoplasm | - | PHM8 [YER037W] | 22345606
lysoPA phosphatase (18:0), cytoplasm | H2O + 1-acyl-sn-glycerol 3-phosphate (18:0) -> 2 H+ + phosphate + 1-monoglyceride (18:0) | cytoplasm | - | PHM8 [YER037W] | 22345606
lysoPA phosphatase (18:1), cytoplasm | H2O + 1-acyl-sn-glycerol 3-phosphate (18:1) -> 2 H+ + phosphate + 1-monoglyceride (18:1) | cytoplasm | - | PHM8 [YER037W] | 22345606
DAG lipase (1-16:0, 2-18:1), mitochondrion | H2O + diglyceride (1-16:0, 2-18:1) -> H+ + 1-monoglyceride (16:0) + oleate | mitochondrion | 3.1.1.3 | TGL2 [YDR058C] | 22345606
DAG lipase (1-16:1, 2-18:1), mitochondrion | H2O + diglyceride (1-16:1, 2-18:1) -> H+ + oleate + 1-monoglyceride (16:1) | mitochondrion | 3.1.1.3 | TGL2 [YDR058C] | 22345606
DAG lipase (1-18:0, 2-18:1), mitochondrion | H2O + diglyceride (1-18:0, 2-18:1) -> H+ + oleate + 1-monoglyceride (18:0) | mitochondrion | 3.1.1.3 | TGL2 [YDR058C] | 22345606
DAG lipase (1-18:1, 2-18:1), mitochondrion | H2O + diglyceride (1-18:1, 2-18:1) -> H+ + oleate + 1-monoglyceride (18:1) | mitochondrion | 3.1.1.3 | TGL2 [YDR058C] | 22345606
MAG lipase (1-16:0), lipid particle | H2O + 1-monoglyceride (16:0) -> H+ + palmitate + glycerol | lipid particle | 3.1.1.23 | YJU3 [YKL094W] | 22345606
MAG lipase (1-18:0), lipid particle | H2O + 1-monoglyceride (18:0) -> H+ + stearate + glycerol | lipid particle | 3.1.1.23 | YJU3 [YKL094W] | 22345606
MAG lipase (1-18:1), lipid particle | H2O + 1-monoglyceride (18:1) -> H+ + oleate + glycerol | lipid particle | 3.1.1.23 | YJU3 [YKL094W] | 22345606
PC phospholipase A2 (1-16:0, 2-16:1), lipid particle | H2O + phosphatidylcholine (1-16:0, 2-16:1) -> H+ + palmitoleate + 1-acylglycerophosphocholine (16:0) | lipid particle | 3.1.1.3 | TGL4 [YKR089C] | 22345606
PC phospholipase A2 (1-16:1, 2-16:1), lipid particle | H2O + phosphatidylcholine (1-16:1, 2-16:1) -> H+ + palmitoleate + 1-acylglycerophosphocholine (16:1) | lipid particle | 3.1.1.3 | TGL4 [YKR089C] | 22345606
PC phospholipase A2 (1-18:0, 2-16:1), lipid particle | H2O + phosphatidylcholine (1-18:0, 2-16:1) -> H+ + palmitoleate + 1-acylglycerophosphocholine (18:0) | lipid particle | 3.1.1.3 | TGL4 [YKR089C] | 22345606
PC phospholipase A2 (1-18:1, 2-16:1), lipid particle | H2O + phosphatidylcholine (1-18:1, 2-16:1) -> H+ + palmitoleate + 1-acylglycerophosphocholine (18:1) | lipid particle | 3.1.1.3 | TGL4 [YKR089C] | 22345606
PC phospholipase A2 (1-16:0, 2-18:1), lipid particle | H2O + phosphatidylcholine (1-16:0, 2-18:1) -> H+ + oleate + 1-acylglycerophosphocholine (16:0) | lipid particle | 3.1.1.3 | TGL4 [YKR089C] | 22345606
PC phospholipase A2 (1-16:1, 2-18:1), lipid particle | H2O + phosphatidylcholine (1-16:1, 2-18:1) -> H+ + oleate + 1-acylglycerophosphocholine (16:1) | lipid particle | 3.1.1.3 | TGL4 [YKR089C] | 22345606
PC phospholipase A2 (1-18:0, 2-18:1), lipid particle | H2O + phosphatidylcholine (1-18:0, 2-18:1) -> H+ + oleate + 1-acylglycerophosphocholine (18:0) | lipid particle | 3.1.1.3 | TGL4 [YKR089C] | 22345606
PC phospholipase A2 (1-18:1, 2-18:1), lipid particle | H2O + phosphatidylcholine (1-18:1, 2-18:1) -> H+ + oleate + 1-acylglycerophosphocholine (18:1) | lipid particle | 3.1.1.3 | TGL4 [YKR089C] | 22345606
PE phospholipase A2 (1-16:0, 2-16:1), lipid particle | H2O + phosphatidylethanolamine (1-16:0, 2-16:1) -> H+ + palmitoleate + 1-acylglycerophosphoethanolamine (16:0) | lipid particle | 3.1.1.3 | TGL4 [YKR089C] | 22345606
PE phospholipase A2 (1-16:1, 2-16:1), lipid particle | H2O + phosphatidylethanolamine (1-16:1, 2-16:1) -> H+ + palmitoleate + 1-acylglycerophosphoethanolamine (16:1) | lipid particle | 3.1.1.3 | TGL4 [YKR089C] | 22345606
PE phospholipase A2 (1-18:0, 2-16:1), lipid particle | H2O + phosphatidylethanolamine (1-18:0, 2-16:1) -> H+ + palmitoleate + 1-acylglycerophosphoethanolamine (18:0) | lipid particle | 3.1.1.3 | TGL4 [YKR089C] | 22345606
PE phospholipase A2 (1-18:1, 2-16:1), lipid particle | H2O + phosphatidylethanolamine (1-18:1, 2-16:1) -> H+ + palmitoleate + 1-acylglycerophosphoethanolamine (18:1) | lipid particle | 3.1.1.3 | TGL4 [YKR089C] | 22345606
PE phospholipase A2 (1-16:0, 2-18:1), lipid particle | H2O + phosphatidylethanolamine (1-16:0, 2-18:1) -> H+ + oleate + 1-acylglycerophosphoethanolamine (16:0) | lipid particle | 3.1.1.3 | TGL4 [YKR089C] | 22345606
PE phospholipase A2 (1-16:1, 2-18:1), lipid particle | H2O + phosphatidylethanolamine (1-16:1, 2-18:1) -> H+ + oleate + 1-acylglycerophosphoethanolamine (16:1) | lipid particle | 3.1.1.3 | TGL4 [YKR089C] | 22345606
PE phospholipase A2 (1-18:0, 2-18:1), lipid particle | H2O + phosphatidylethanolamine (1-18:0, 2-18:1) -> H+ + oleate + 1-acylglycerophosphoethanolamine (18:0) | lipid particle | 3.1.1.3 | TGL4 [YKR089C] | 22345606
PE phospholipase A2 (1-18:1, 2-18:1), lipid particle | H2O + phosphatidylethanolamine (1-18:1, 2-18:1) -> H+ + oleate + 1-acylglycerophosphoethanolamine (18:1) | lipid particle | 3.1.1.3 | TGL4 [YKR089C] | 22345606
PA kinase (1-16:0, 2-16:1), Golgi membrane | phosphatidate (1-16:0, 2-16:1) + H+ + ATP <-> ADP + 1,2-diacylglycerol 3-diphosphate (1-16:0, 2-16:1) | Golgi membrane | - | - | -
PA kinase (1-16:1, 2-16:1), Golgi membrane | phosphatidate (1-16:1, 2-16:1) + H+ + ATP <-> ADP + 1,2-diacylglycerol 3-diphosphate (1-16:1, 2-16:1) | Golgi membrane | - | - | -
PA kinase (1-18:0, 2-16:1), Golgi membrane | phosphatidate (1-18:0, 2-16:1) + H+ + ATP <-> ADP + 1,2-diacylglycerol 3-diphosphate (1-18:0, 2-16:1) | Golgi membrane | - | - | -
PA kinase (1-18:1, 2-16:1), Golgi membrane | phosphatidate (1-18:1, 2-16:1) + H+ + ATP <-> ADP + 1,2-diacylglycerol 3-diphosphate (1-18:1, 2-16:1) | Golgi membrane | - | - | -
PA kinase (1-16:0, 2-18:1), Golgi membrane | phosphatidate (1-16:0, 2-18:1) + H+ + ATP <-> ADP + 1,2-diacylglycerol 3-diphosphate (1-16:0, 2-18:1) | Golgi membrane | - | - | -
PA kinase (1-16:1, 2-18:1), Golgi membrane | phosphatidate (1-16:1, 2-18:1) + H+ + ATP <-> ADP + 1,2-diacylglycerol 3-diphosphate (1-16:1, 2-18:1) | Golgi membrane | - | - | -
PA kinase (1-18:0, 2-18:1), Golgi membrane | phosphatidate (1-18:0, 2-18:1) + H+ + ATP <-> ADP + 1,2-diacylglycerol 3-diphosphate (1-18:0, 2-18:1) | Golgi membrane | - | - | -
PA kinase (1-18:1, 2-18:1), Golgi membrane | phosphatidate (1-18:1, 2-18:1) + H+ + ATP <-> ADP + 1,2-diacylglycerol 3-diphosphate (1-18:1, 2-18:1) | Golgi membrane | - | - | -
PA kinase (1-16:0, 2-16:1), vacuolar membrane | phosphatidate (1-16:0, 2-16:1) + H+ + ATP <-> ADP + 1,2-diacylglycerol 3-diphosphate (1-16:0, 2-16:1) | vacuolar membrane | - | - | -
PA kinase (1-16:1, 2-16:1), vacuolar membrane | phosphatidate (1-16:1, 2-16:1) + H+ + ATP <-> ADP + 1,2-diacylglycerol 3-diphosphate (1-16:1, 2-16:1) | vacuolar membrane | - | - | -
PA kinase (1-18:0, 2-16:1), vacuolar membrane | phosphatidate (1-18:0, 2-16:1) + H+ + ATP <-> ADP + 1,2-diacylglycerol 3-diphosphate (1-18:0, 2-16:1) | vacuolar membrane | - | - | -
PA kinase (1-18:1, 2-16:1), vacuolar membrane | phosphatidate (1-18:1, 2-16:1) + H+ + ATP <-> ADP + 1,2-diacylglycerol 3-diphosphate (1-18:1, 2-16:1) | vacuolar membrane | - | - | -
PA kinase (1-16:0, 2-18:1), vacuolar membrane | phosphatidate (1-16:0, 2-18:1) + H+ + ATP <-> ADP + 1,2-diacylglycerol 3-diphosphate (1-16:0, 2-18:1) | vacuolar membrane | - | - | -
PA kinase (1-16:1, 2-18:1), vacuolar membrane | phosphatidate (1-16:1, 2-18:1) + H+ + ATP <-> ADP + 1,2-diacylglycerol 3-diphosphate (1-16:1, 2-18:1) | vacuolar membrane | - | - | -
PA kinase (1-18:0, 2-18:1), vacuolar membrane | phosphatidate (1-18:0, 2-18:1) + H+ + ATP <-> ADP + 1,2-diacylglycerol 3-diphosphate (1-18:0, 2-18:1) | vacuolar membrane | - | - | -
PA kinase (1-18:1, 2-18:1), vacuolar membrane | phosphatidate (1-18:1, 2-18:1) + H+ + ATP <-> ADP + 1,2-diacylglycerol 3-diphosphate (1-18:1, 2-18:1) | vacuolar membrane | - | - | -
D-Glyceraldehyde:NAD+ oxidoreductase | D-glyceraldehyde + H2O + NAD <-> 2 H+ + NADH + D-Glycerate | cytoplasm | 1.2.1.3 | HFD1 [YMR110C] | -
Glycerol-2-phosphate phosphohydrolase | H2O + glycerol 2-phosphate(2-) -> glycerol + phosphate | cytoplasm | 3.1.3.19 | - | -
glycerol-1-phosphate phosphohydrolase | H2O + glycerol 1-phosphate -> glycerol + phosphate | cytoplasm | - | GPP1 [YIL053W] or GPP2 [YER062C] | -
diacylglycerol acyltransferase (1-16:0, 2-16:1, 3-16:0), lipid particle | palmitoyl-CoA + diglyceride (1-16:0, 2-16:1) -> CoA + triglyceride (1-16:0, 2-16:1, 3-16:0) | lipid particle | 2.3.1.20, 2.3.1.22 | DGA1 [YOR245C] | 22345606
TAG lipase (1-16:0, 2-16:1, 3-16:0), lipid particle | triglyceride (1-16:0, 2-16:1, 3-16:0) + H2O -> H+ + palmitate + diglyceride (1-16:0, 2-16:1) | lipid particle | 3.1.1.-, 3.1.1.3 | LDH1 [YBR204C] or TGL4 [YKR089C] or TGL3 [YMR313C] or TGL5 [YOR081C] or ATG15 [YCR068W] | 22345606
diacylglycerol acyltransferase (1-16:0, 2-16:1, 3-16:1), lipid particle | palmitoleoyl-CoA(4-) + diglyceride (1-16:0, 2-16:1) -> CoA + triglyceride (1-16:0, 2-16:1, 3-16:1) | lipid particle | 2.3.1.20, 2.3.1.22 | DGA1 [YOR245C] | 22345606
TAG lipase (1-16:0, 2-16:1, 3-16:1), lipid particle | triglyceride (1-16:0, 2-16:1, 3-16:1) + H2O -> H+ + palmitoleate + diglyceride (1-16:0, 2-16:1) | lipid particle | 3.1.1.-, 3.1.1.3 | LDH1 [YBR204C] or TGL4 [YKR089C] or TGL3 [YMR313C] or TGL5 [YOR081C] | 22345606
diacylglycerol acyltransferase (1-16:0, 2-16:1, 3-18:0), lipid particle | stearoyl-CoA + diglyceride (1-16:0, 2-16:1) -> CoA + triglyceride (1-16:0, 2-16:1, 3-18:0) | lipid particle | 2.3.1.20, 2.3.1.22 | DGA1 [YOR245C] | 22345606
TAG lipase (1-16:0, 2-16:1, 3-18:0), lipid particle | triglyceride (1-16:0, 2-16:1, 3-18:0) + H2O -> H+ + stearate + diglyceride (1-16:0, 2-16:1) | lipid particle | 3.1.1.-, 3.1.1.3 | LDH1 [YBR204C] or TGL4 [YKR089C] or TGL3 [YMR313C] or TGL5 [YOR081C] | 22345606
diacylglycerol acyltransferase (1-16:0, 2-16:1, 3-18:1), lipid particle | oleoyl-CoA + diglyceride (1-16:0, 2-16:1) -> CoA + triglyceride (1-16:0, 2-16:1, 3-18:1) | lipid particle | 2.3.1.20, 2.3.1.22 | DGA1 [YOR245C] | 22345606
TAG lipase (1-16:0, 2-16:1, 3-18:1), lipid particle | triglyceride (1-16:0, 2-16:1, 3-18:1) + H2O -> H+ + oleate + diglyceride (1-16:0, 2-16:1) | lipid particle | 3.1.1.-, 3.1.1.3 | LDH1 [YBR204C] or TGL4 [YKR089C] or TGL3 [YMR313C] or TGL5 [YOR081C] | 22345606
diacylglycerol acyltransferase (1-16:0, 2-18:1, 3-16:0), lipid particle | palmitoyl-CoA + diglyceride (1-16:0, 2-18:1) -> CoA + triglyceride (1-16:0, 2-18:1, 3-16:0) | lipid particle | 2.3.1.20, 2.3.1.22 | DGA1 [YOR245C] | 22345606
TAG lipase (1-16:0, 2-18:1, 3-16:0), lipid particle | triglyceride (1-16:0, 2-18:1, 3-16:0) + H2O -> H+ + palmitate + diglyceride (1-16:0, 2-18:1) | lipid particle | 3.1.1.-, 3.1.1.3 | LDH1 [YBR204C] or TGL4 [YKR089C] or TGL3 [YMR313C] or TGL5 [YOR081C] | 22345606
diacylglycerol acyltransferase (1-16:0, 2-18:1, 3-16:1), lipid particle | palmitoleoyl-CoA(4-) + diglyceride (1-16:0, 2-18:1) -> CoA + triglyceride (1-16:0, 2-18:1, 3-16:1) | lipid particle | 2.3.1.20, 2.3.1.22 | DGA1 [YOR245C] | 22345606
TAG lipase (1-16:0, 2-18:1, 3-16:1), lipid particle | triglyceride (1-16:0, 2-18:1, 3-16:1) + H2O -> H+ + palmitoleate + diglyceride (1-16:0, 2-18:1) | lipid particle | 3.1.1.-, 3.1.1.3 | LDH1 [YBR204C] or TGL4 [YKR089C] or TGL3 [YMR313C] or TGL5 [YOR081C] | 22345606
diacylglycerol acyltransferase (1-16:0, 2-18:1, 3-18:0), lipid particle | stearoyl-CoA + diglyceride (1-16:0, 2-18:1) -> CoA + triglyceride (1-16:0, 2-18:1, 3-18:0) | lipid particle | 2.3.1.20, 2.3.1.22 | DGA1 [YOR245C] | 22345606
TAG lipase (1-16:0, 2-18:1, 3-18:0), lipid particle | triglyceride (1-16:0, 2-18:1, 3-18:0) + H2O -> H+ + stearate + diglyceride (1-16:0, 2-18:1) | lipid particle | 3.1.1.-, 3.1.1.3 | LDH1 [YBR204C] or TGL4 [YKR089C] or TGL3 [YMR313C] or TGL5 [YOR081C] | 22345606
diacylglycerol acyltransferase (1-16:0, 2-18:1, 3-18:1), lipid particle | oleoyl-CoA + diglyceride (1-16:0, 2-18:1) -> CoA + triglyceride (1-16:0, 2-18:1, 3-18:1) | lipid particle | 2.3.1.20, 2.3.1.22 | DGA1 [YOR245C] | 22345606
TAG lipase (1-16:0, 2-18:1, 3-18:1), lipid particle | triglyceride (1-16:0, 2-18:1, 3-18:1) + H2O -> H+ + oleate + diglyceride (1-16:0, 2-18:1) | lipid particle | 3.1.1.-, 3.1.1.3 | LDH1 [YBR204C] or TGL4 [YKR089C] or TGL3 [YMR313C] or TGL5 [YOR081C] | 22345606
diacylglycerol acyltransferase (1-16:1, 2-16:1, 3-16:0), lipid particle | palmitoyl-CoA + diglyceride (1-16:1, 2-16:1) -> CoA + triglyceride (1-16:1, 2-16:1, 3-16:0) | lipid particle | 2.3.1.20, 2.3.1.22 | DGA1 [YOR245C] | 22345606
TAG lipase (1-16:1, 2-16:1, 3-16:0), lipid particle | triglyceride (1-16:1, 2-16:1, 3-16:0) + H2O -> H+ + palmitate + diglyceride (1-16:1, 2-16:1) | lipid particle | 3.1.1.-, 3.1.1.3 | LDH1 [YBR204C] or TGL4 [YKR089C] or TGL3 [YMR313C] or TGL5 [YOR081C] | 22345606
diacylglycerol acyltransferase (1-16:1, 2-16:1, 3-16:1), lipid particle | palmitoleoyl-CoA(4-) + diglyceride (1-16:1, 2-16:1) -> CoA + triglyceride (1-16:1, 2-16:1, 3-16:1) | lipid particle | 2.3.1.20, 2.3.1.22 | DGA1 [YOR245C] | 22345606
TAG lipase (1-16:1, 2-16:1, 3-16:1), lipid particle | triglyceride (1-16:1, 2-16:1, 3-16:1) + H2O -> H+ + palmitoleate + diglyceride (1-16:1, 2-16:1) | lipid particle | 3.1.1.-, 3.1.1.3 | LDH1 [YBR204C] or TGL4 [YKR089C] or TGL3 [YMR313C] or TGL5 [YOR081C] | 22345606
diacylglycerol acyltransferase (1-16:1, 2-16:1, 3-18:0), lipid particle | stearoyl-CoA + diglyceride (1-16:1, 2-16:1) -> CoA + triglyceride (1-16:1, 2-16:1, 3-18:0) | lipid particle | 2.3.1.20, 2.3.1.22 | DGA1 [YOR245C] | 22345606
TAG lipase (1-16:1, 2-16:1, 3-18:0), lipid particle | triglyceride (1-16:1, 2-16:1, 3-18:0) + H2O -> H+ + stearate + diglyceride (1-16:1, 2-16:1) | lipid particle | 3.1.1.-, 3.1.1.3 | LDH1 [YBR204C] or TGL4 [YKR089C] or TGL3 [YMR313C] or TGL5 [YOR081C] | 22345606
diacylglycerol acyltransferase (1-16:1, 2-16:1, 3-18:1), lipid particle | oleoyl-CoA + diglyceride (1-16:1, 2-16:1) -> CoA + triglyceride (1-16:1, 2-16:1, 3-18:1) | lipid particle | 2.3.1.20, 2.3.1.22 | DGA1 [YOR245C] | 22345606
TAG lipase (1-16:1, 2-16:1, 3-18:1), lipid particle | triglyceride (1-16:1, 2-16:1, 3-18:1) + H2O -> H+ + oleate + diglyceride (1-16:1, 2-16:1) | lipid particle | 3.1.1.-, 3.1.1.3 | LDH1 [YBR204C] or TGL4 [YKR089C] or TGL3 [YMR313C] or TGL5 [YOR081C] | 22345606
diacylglycerol acyltransferase (1-16:1, 2-18:1, 3-16:0), lipid particle | palmitoyl-CoA + diglyceride (1-16:1, 2-18:1) -> CoA + triglyceride (1-16:1, 2-18:1, 3-16:0) | lipid particle | 2.3.1.20, 2.3.1.22 | DGA1 [YOR245C] | 22345606
TAG lipase (1-16:1, 2-18:1, 3-16:0), lipid particle | triglyceride (1-16:1, 2-18:1, 3-16:0) + H2O -> H+ + palmitate + diglyceride (1-16:1, 2-18:1) | lipid particle | 3.1.1.-, 3.1.1.3 | LDH1 [YBR204C] or TGL4 [YKR089C] or TGL3 [YMR313C] or TGL5 [YOR081C] | 22345606
diacylglycerol acyltransferase (1-16:1, 2-18:1, 3-16:1), lipid particle | palmitoleoyl-CoA(4-) + diglyceride (1-16:1, 2-18:1) -> CoA + triglyceride (1-16:1, 2-18:1, 3-16:1) | lipid particle | 2.3.1.20, 2.3.1.22 | DGA1 [YOR245C] | 22345606
TAG lipase (1-16:1, 2-18:1, 3-16:1), lipid particle | triglyceride (1-16:1, 2-18:1, 3-16:1) + H2O -> H+ + palmitoleate + diglyceride (1-16:1, 2-18:1) | lipid particle | 3.1.1.-, 3.1.1.3 | LDH1 [YBR204C] or TGL4 [YKR089C] or TGL3 [YMR313C] or TGL5 [YOR081C] | 22345606
diacylglycerol acyltransferase (1-16:1, 2-18:1, 3-18:0), lipid particle | stearoyl-CoA + diglyceride (1-16:1, 2-18:1) -> CoA + triglyceride (1-16:1, 2-18:1, 3-18:0) | lipid particle | 2.3.1.20, 2.3.1.22 | DGA1 [YOR245C] | 22345606
TAG lipase (1-16:1, 2-18:1, 3-18:0), lipid particle | triglyceride (1-16:1, 2-18:1, 3-18:0) + H2O -> H+ + stearate + diglyceride (1-16:1, 2-18:1) | lipid particle | 3.1.1.-, 3.1.1.3 | LDH1 [YBR204C] or TGL4 [YKR089C] or TGL3 [YMR313C] or TGL5 [YOR081C] | 22345606
diacylglycerol acyltransferase (1-16:1, 2-18:1, 3-18:1), lipid particle | oleoyl-CoA + diglyceride (1-16:1, 2-18:1) -> CoA + triglyceride (1-16:1, 2-18:1, 3-18:1) | lipid particle | 2.3.1.20, 2.3.1.22 | DGA1 [YOR245C] | 22345606
TAG lipase (1-16:1, 2-18:1, 3-18:1), lipid particle | triglyceride (1-16:1, 2-18:1, 3-18:1) + H2O -> H+ + oleate + diglyceride (1-16:1, 2-18:1) | lipid particle | 3.1.1.-, 3.1.1.3 | LDH1 [YBR204C] or TGL4 [YKR089C] or TGL3 [YMR313C] or TGL5 [YOR081C] | 22345606
DAG lipase (1-16:1, 2-18:1), lipid particle | diglyceride (1-16:1, 2-18:1) + H2O -> H+ + oleate + 1-monoglyceride (16:1) | lipid particle | 3.1.1.3 | TGL3 [YMR313C] | 22345606
MAG lipase (1-16:1), lipid particle | H2O + 1-monoglyceride (16:1) -> H+ + palmitoleate + glycerol | lipid particle | 3.1.1.23 | YJU3 [YKL094W] | 22345606
diacylglycerol acyltransferase (1-18:0, 2-16:1, 3-16:0), lipid particle | palmitoyl-CoA + diglyceride (1-18:0, 2-16:1) -> CoA + triglyceride (1-18:0, 2-16:1, 3-16:0) | lipid particle | 2.3.1.20, 2.3.1.22 | DGA1 [YOR245C] | 22345606
TAG lipase (1-18:0, 2-16:1, 3-16:0), lipid particle | triglyceride (1-18:0, 2-16:1, 3-16:0) + H2O -> H+ + palmitate + diglyceride (1-18:0, 2-16:1) | lipid particle | 3.1.1.-, 3.1.1.3 | LDH1 [YBR204C] or TGL4 [YKR089C] or TGL3 [YMR313C] or TGL5 [YOR081C] | 22345606
diacylglycerol acyltransferase (1-18:0, 2-16:1, 3-16:1), lipid particle | palmitoleoyl-CoA(4-) + diglyceride (1-18:0, 2-16:1) -> CoA + triglyceride (1-18:0, 2-16:1, 3-16:1) | lipid particle | 2.3.1.20, 2.3.1.22 | DGA1 [YOR245C] | 22345606
TAG lipase (1-18:0, 2-16:1, 3-16:1), lipid particle | triglyceride (1-18:0, 2-16:1, 3-16:1) + H2O -> H+ + palmitoleate + diglyceride (1-18:0, 2-16:1) | lipid particle | 3.1.1.-, 3.1.1.3 | LDH1 [YBR204C] or TGL4 [YKR089C] or TGL3 [YMR313C] or TGL5 [YOR081C] | 22345606
diacylglycerol acyltransferase (1-18:0, 2-16:1, 3-18:0), lipid particle | stearoyl-CoA + diglyceride (1-18:0, 2-16:1) -> CoA + triglyceride (1-18:0, 2-16:1, 3-18:0) | lipid particle | 2.3.1.20, 2.3.1.22 | DGA1 [YOR245C] | 22345606
TAG lipase (1-18:0, 2-16:1, 3-18:0), lipid particle | triglyceride (1-18:0, 2-16:1, 3-18:0) + H2O -> H+ + stearate + diglyceride (1-18:0, 2-16:1) | lipid particle | 3.1.1.-, 3.1.1.3 | LDH1 [YBR204C] or TGL4 [YKR089C] or TGL3 [YMR313C] or TGL5 [YOR081C] | 22345606
diacylglycerol acyltransferase (1-18:0, 2-16:1, 3-18:1), lipid particle | oleoyl-CoA + diglyceride (1-18:0, 2-16:1) -> CoA + triglyceride (1-18:0, 2-16:1, 3-18:1) | lipid particle | 2.3.1.20, 2.3.1.22 | DGA1 [YOR245C] | 22345606
TAG lipase (1-18:0, 2-16:1, 3-18:1), lipid particle | triglyceride (1-18:0, 2-16:1, 3-18:1) + H2O -> H+ + oleate + diglyceride (1-18:0, 2-16:1) | lipid particle | 3.1.1.-, 3.1.1.3 | LDH1 [YBR204C] or TGL4 [YKR089C] or TGL3 [YMR313C] or TGL5 [YOR081C] | 22345606
diacylglycerol acyltransferase (1-18:0, 2-18:1, 3-16:0), lipid particle | palmitoyl-CoA + diglyceride (1-18:0, 2-18:1) -> CoA + triglyceride (1-18:0, 2-18:1, 3-16:0) | lipid particle | 2.3.1.20, 2.3.1.22 | DGA1 [YOR245C] | 22345606
TAG lipase (1-18:0, 2-18:1, 3-16:0), lipid particle | triglyceride (1-18:0, 2-18:1, 3-16:0) + H2O -> H+ + palmitate + diglyceride (1-18:0, 2-18:1) | lipid particle | 3.1.1.-, 3.1.1.3 | LDH1 [YBR204C] or TGL4 [YKR089C] or TGL3 [YMR313C] or TGL5 [YOR081C] | 22345606
diacylglycerol acyltransferase (1-18:0, 2-18:1, 3-16:1), lipid particle | palmitoleoyl-CoA(4-) + diglyceride (1-18:0, 2-18:1) -> CoA + triglyceride (1-18:0, 2-18:1, 3-16:1) | lipid particle | 2.3.1.20, 2.3.1.22 | DGA1 [YOR245C] | 22345606
TAG lipase (1-18:0, 2-18:1, 3-16:1), lipid particle | triglyceride (1-18:0, 2-18:1, 3-16:1) + H2O -> H+ + palmitoleate + diglyceride (1-18:0, 2-18:1) | lipid particle | 3.1.1.-, 3.1.1.3 | LDH1 [YBR204C] or TGL4 [YKR089C] or TGL3 [YMR313C] or TGL5 [YOR081C] | 22345606
diacylglycerol acyltransferase (1-18:0, 2-18:1, 3-18:0), lipid particle | stearoyl-CoA + diglyceride (1-18:0, 2-18:1) -> CoA + triglyceride (1-18:0, 2-18:1, 3-18:0) | lipid particle | 2.3.1.20, 2.3.1.22 | DGA1 [YOR245C] | 22345606
TAG lipase (1-18:0, 2-18:1, 3-18:0), lipid particle | triglyceride (1-18:0, 2-18:1, 3-18:0) + H2O -> H+ + stearate + diglyceride (1-18:0, 2-18:1) | lipid particle | 3.1.1.-, 3.1.1.3 | LDH1 [YBR204C] or TGL4 [YKR089C] or TGL3 [YMR313C] or TGL5 [YOR081C] | 22345606
diacylglycerol acyltransferase (1-18:0, 2-18:1, 3-18:1), lipid particle | oleoyl-CoA + diglyceride (1-18:0, 2-18:1) -> CoA + triglyceride (1-18:0, 2-18:1, 3-18:1) | lipid particle | 2.3.1.20, 2.3.1.22 | DGA1 [YOR245C] | 22345606
TAG lipase (1-18:0, 2-18:1, 3-18:1), lipid particle | triglyceride (1-18:0, 2-18:1, 3-18:1) + H2O -> H+ + oleate + diglyceride (1-18:0, 2-18:1) | lipid particle | 3.1.1.-, 3.1.1.3 | LDH1 [YBR204C] or TGL4 [YKR089C] or TGL3 [YMR313C] or TGL5 [YOR081C] | 22345606
diacylglycerol acyltransferase (1-18:1, 2-16:1, 3-16:0), lipid particle | palmitoyl-CoA + diglyceride (1-18:1, 2-16:1) -> CoA + triglyceride (1-18:1, 2-16:1, 3-16:0) | lipid particle | 2.3.1.20, 2.3.1.22 | DGA1 [YOR245C] | 22345606
TAG lipase (1-18:1, 2-16:1, 3-16:0), lipid particle | triglyceride (1-18:1, 2-16:1, 3-16:0) + H2O -> H+ + palmitate + diglyceride (1-18:1, 2-16:1) | lipid particle | 3.1.1.-, 3.1.1.3 | LDH1 [YBR204C] or TGL4 [YKR089C] or TGL3 [YMR313C] or TGL5 [YOR081C] | 22345606
diacylglycerol acyltransferase (1-18:1, 2-16:1, 3-16:1), lipid particle | palmitoleoyl-CoA(4-) + diglyceride (1-18:1, 2-16:1) -> CoA + triglyceride (1-18:1, 2-16:1, 3-16:1) | lipid particle | 2.3.1.20, 2.3.1.22 | DGA1 [YOR245C] | 22345606
TAG lipase (1-18:1, 2-16:1, 3-16:1), lipid particle | triglyceride (1-18:1, 2-16:1, 3-16:1) + H2O -> H+ + palmitoleate + diglyceride (1-18:1, 2-16:1) | lipid particle | 3.1.1.-, 3.1.1.3 | LDH1 [YBR204C] or TGL4 [YKR089C] or TGL3 [YMR313C] or TGL5 [YOR081C] | 22345606
diacylglycerol acyltransferase (1-18:1, 2-16:1, 3-18:0), lipid particle | stearoyl-CoA + diglyceride (1-18:1, 2-16:1) -> CoA + triglyceride (1-18:1, 2-16:1, 3-18:0) | lipid particle | 2.3.1.20, 2.3.1.22 | DGA1 [YOR245C] | 22345606
TAG lipase (1-18:1, 2-16:1, 3-18:0), lipid particle | triglyceride (1-18:1, 2-16:1, 3-18:0) + H2O -> H+ + stearate + diglyceride (1-18:1, 2-16:1) | lipid particle | 3.1.1.-, 3.1.1.3 | LDH1 [YBR204C] or TGL4 [YKR089C] or TGL3 [YMR313C] or TGL5 [YOR081C] | 22345606
diacylglycerol acyltransferase (1-18:1, 2-16:1, 3-18:1), lipid particle | oleoyl-CoA + diglyceride (1-18:1, 2-16:1) -> CoA + triglyceride (1-18:1, 2-16:1, 3-18:1) | lipid particle | 2.3.1.20, 2.3.1.22 | DGA1 [YOR245C] | 22345606
TAG lipase (1-18:1, 2-16:1, 3-18:1), lipid particle | triglyceride (1-18:1, 2-16:1, 3-18:1) + H2O -> H+ + oleate + diglyceride (1-18:1, 2-16:1) | lipid particle | 3.1.1.-, 3.1.1.3 | LDH1 [YBR204C] or TGL4 [YKR089C] or TGL3 [YMR313C] or TGL5 [YOR081C] | 22345606
diacylglycerol acyltransferase (1-18:1, 2-18:1, 3-16:0), lipid particle | palmitoyl-CoA + diglyceride (1-18:1, 2-18:1) -> CoA + triglyceride (1-18:1, 2-18:1, 3-16:0) | lipid particle | 2.3.1.20, 2.3.1.22 | DGA1 [YOR245C] | 22345606
TAG lipase (1-18:1, 2-18:1, 3-16:0), lipid particle | triglyceride (1-18:1, 2-18:1, 3-16:0) + H2O -> H+ + palmitate + diglyceride (1-18:1, 2-18:1) | lipid particle | 3.1.1.-, 3.1.1.3 | LDH1 [YBR204C] or TGL4 [YKR089C] or TGL3 [YMR313C] or TGL5 [YOR081C] | 22345606
diacylglycerol acyltransferase (1-18:1, 2-18:1, 3-16:1), lipid particle | palmitoleoyl-CoA(4-) + diglyceride (1-18:1, 2-18:1) -> CoA + triglyceride (1-18:1, 2-18:1, 3-16:1) | lipid particle | 2.3.1.20, 2.3.1.22 | DGA1 [YOR245C] | 22345606
TAG lipase (1-18:1, 2-18:1, 3-16:1), lipid particle | triglyceride (1-18:1, 2-18:1, 3-16:1) + H2O -> H+ + palmitoleate + diglyceride (1-18:1, 2-18:1) | lipid particle | 3.1.1.-, 3.1.1.3 | LDH1 [YBR204C] or TGL4 [YKR089C] or TGL3 [YMR313C] or TGL5 [YOR081C] | 22345606
diacylglycerol acyltransferase (1-18:1, 2-18:1, 3-18:0), lipid particle | stearoyl-CoA + diglyceride (1-18:1, 2-18:1) -> CoA + triglyceride (1-18:1, 2-18:1, 3-18:0) | lipid particle | 2.3.1.20, 2.3.1.22 | DGA1 [YOR245C] | 22345606
TAG lipase (1-18:1, 2-18:1, 3-18:0), lipid particle | triglyceride (1-18:1, 2-18:1, 3-18:0) + H2O -> H+ + stearate + diglyceride (1-18:1, 2-18:1) | lipid particle | 3.1.1.-, 3.1.1.3 | LDH1 [YBR204C] or TGL4 [YKR089C] or TGL3 [YMR313C] or TGL5 [YOR081C] | 22345606
diacylglycerol acyltransferase (1-18:1, 2-18:1, 3-18:1), lipid particle | oleoyl-CoA + diglyceride (1-18:1, 2-18:1) -> CoA + triglyceride (1-18:1, 2-18:1, 3-18:1) | lipid particle | 2.3.1.20, 2.3.1.22 | DGA1 [YOR245C] | 22345606
TAG lipase (1-18:1, 2-18:1, 3-18:1), lipid particle | triglyceride (1-18:1, 2-18:1, 3-18:1) + H2O -> H+ + oleate + diglyceride (1-18:1, 2-18:1) | lipid particle | 3.1.1.-, 3.1.1.3 | LDH1 [YBR204C] or TGL4 [YKR089C] or TGL3 [YMR313C] or TGL5 [YOR081C] | 22345606

Subsystem: Glycerolipid metabolism